Terpenoid backbone biosynthesis in Citrobacter koseri ATCC BAA-895
Subsystem of AGORA 1.03 Citrobacter koseri ATCC BAA-895, a genome-scale metabolic model of Citrobacter koseri ATCC BAA-895. It holds 14 reactions and 8 genes.

- Glyceraldehyde 3-phosphate + H+ + pyruvate → CO2 + 1-deoxy-D-xylulose 5-phosphate in the cytosol. 1-deoxy-D-xylulose 5-phosphate synthase (EC 2.2.1.7), encoded by 6666666.58943.peg.2362.
- 1-deoxy-D-xylulose 5-phosphate + H+ + NADPH ⇌ 2-C-methyl-D-erythritol 4-phosphate + NADP+ in the cytosol. 1-deoxy-D-xylulose reductoisomerase, reversible, encoded by 6666666.58943.peg.2752.
- 2-C-methyl-D-erythritol 4-phosphate + CTP + H+ → 4-(cytidine 5-diphospho)-2-C-methyl-D-erythritol + Diphosphate in the cytosol. 2-C-methyl-D-erythritol 4-phosphate cytidylyltransferase (EC 2.7.7.60), encoded by 6666666.58943.peg.3546.
- 4-(cytidine 5-diphospho)-2-C-methyl-D-erythritol + ATP → 2-phospho-4-(cytidine 5-diphospho)-2-C-methyl-D-erythritol + ADP + H+ in the cytosol. 4-(cytidine 5-diphospho)-2-C-methyl-D-erythritol kinase (EC 2.7.1.148), encoded by 6666666.58943.peg.1108.
- 2-phospho-4-(cytidine 5-diphospho)-2-C-methyl-D-erythritol → 2-C-methyl-D-erythritol 2,4-cyclodiphosphate + CMP in the cytosol. 2-C-methyl-D-erythritol 2,4-cyclodiphosphate synthase (EC 4.6.1.12), encoded by 6666666.58943.peg.3545.
- 2-C-methyl-D-erythritol 2,4-cyclodiphosphate + NADH → 1-hydroxy-2-methyl-2-(E)-butenyl 4-diphosphate + H2O + NAD+ in the cytosol. 2C-methyl-D-erythritol 2,4 cyclodiphosphate dehydratase, encoded by 6666666.58943.peg.229.
- 1-hydroxy-2-methyl-2-(E)-butenyl 4-diphosphate + H+ + NADH → Dimethylallyl diphosphate + H2O + NAD+ in the cytosol. 1-hydroxy-2-methyl-2-(E)-butenyl 4-diphosphate reductase (dmpp) (EC 1.17.1.2), encoded by 6666666.58943.peg.2905.
- 1-hydroxy-2-methyl-2-(E)-butenyl 4-diphosphate + H+ + NADPH ⇌ Dimethylallyl diphosphate + H2O + NADP+ in the cytosol. 4-hydroxy-3-methylbut-2-enyl diphosphate reductase (NADP), reversible, encoded by 6666666.58943.peg.2905.
- 1-hydroxy-2-methyl-2-(E)-butenyl 4-diphosphate + H+ + NADH → H2O + Isopentenyl diphosphate + NAD+ in the cytosol. 1-hydroxy-2-methyl-2-(E)-butenyl 4-diphosphate reductase (ipdp) (EC 1.17.1.2), encoded by 6666666.58943.peg.2905.
- all-trans-Heptaprenyl diphosphate + Isopentenyl diphosphate → all-trans-Octaprenyl diphosphate + Diphosphate in the cytosol. all-trans-Heptaprenyltransferase, no gene assigned.
- all-trans-Hexaprenyl diphosphate + Isopentenyl diphosphate → all-trans-Heptaprenyl diphosphate + Diphosphate in the cytosol. trans-hexaprenyltranstransferase (EC 2.5.1.-), no gene assigned.
- 7 Isopentenyl diphosphate + trans,trans,cis-Geranylgeranyl diphosphate → 7 Diphosphate + Undecaprenyl diphosphate in the cytosol. di-trans,poly-cis-Decaprenyl-diphosphate:isopentenyl-diphosphate, encoded by 6666666.58943.peg.2750.
- Farnesyl diphosphate + 3 Isopentenyl diphosphate → all-trans-Hexaprenyl diphosphate + 3 Diphosphate in the cytosol. Hexaprenyl-pyrophosphate-synthase, no gene assigned.
- 1-hydroxy-2-methyl-2-(E)-butenyl 4-diphosphate + H+ + NADPH → H2O + Isopentenyl diphosphate + NADP+ in the cytosol. isopentenyl-diphosphateNAD(P)+ oxidoreductase, encoded by 6666666.58943.peg.2905.